Membrane Lipid Metabolism in an organism or community that the file does not name
Subsystem of JB_bin_30_pep (JianfengLiu1/Biohydrogen_GEMs_iMeta), a genome-scale metabolic model of an organism or community that the file does not name. It holds 21 reactions and 7 genes.
The model file names no subsystems; reactions are grouped by the subsystem or pathway that their identifiers have in BiGG, VMH, KEGG or MetaCyc, so a group may be only a fragment of its pathway.

1. 3-ketoacyl-CoA thiolase
   3-Oxodecanoyl-CoA + CoA → Acetyl-CoA + Octanoyl-CoA (n-C8:0CoA)  (cytosol)

2. Acetyl-CoA C-acyltransferase (hexanoyl-CoA) (r), EC 2.3.1.9
   Acetyl-CoA + Hexanoyl-CoA (n-C6:0CoA) ⇌ 3-Oxooctanoyl-CoA + CoA  (cytosol)

3. 3-hydroxyacyl-CoA dehydrogenase (3-oxooctanoyl-CoA), EC 1.1.1.211, 1.1.1.35
   3-Oxooctanoyl-CoA + H+ + NADH ⇌ (S)-3-Hydroxyoctanoyl-CoA + NAD+  (cytosol)
   Genes: JB_bin_30_GM000038

4. 3-hydroxyacyl-CoA dehydratase (3-hydroxyoctanoyl-CoA), EC 4.2.1.17, 4.2.1.74
   (S)-3-Hydroxyoctanoyl-CoA ⇌ H2O + Trans-Oct-2-enoyl-CoA  (cytosol)

5. Acetyl-CoA C-acyltransferase (dodecanoyl-CoA) (r), EC 2.3.1.16, 2.3.1.9
   Acetyl-CoA + Dodecanoyl-CoA (n-C12:0CoA) ⇌ 3-Oxotetradecanoyl-CoA + CoA  (cytosol)

6. Acetyl-CoA C-acyltransferase (tetradecanoyl-CoA) (r), EC 2.3.1.155, 2.3.1.16, 2.3.1.9
   Acetyl-CoA + Tetradecanoyl-CoA (n-C14:0CoA) ⇌ 3-Oxohexadecanoyl-CoA + CoA  (cytosol)

7. 3-hydroxyacyl-CoA dehydrogenase (3-oxohexadecanoyl-CoA), EC 1.1.1.211, 1.1.1.35
   3-Oxohexadecanoyl-CoA + H+ + NADH ⇌ (S)-3-Hydroxyhexadecanoyl-CoA + NAD+  (cytosol)
   Genes: JB_bin_30_GM000038

8. 3-hydroxyacyl-CoA dehydratase (3-hydroxyhexadecanoyl-CoA), EC 4.2.1.17, 4.2.1.74
   (S)-3-Hydroxyhexadecanoyl-CoA ⇌ H2O + Trans-Hexadec-2-enoyl-CoA  (cytosol)

9. Acetyl-CoA carboxylase, EC 6.4.1.2
   Acetyl-CoA + ATP + Bicarbonate → ADP + H+ + Malonyl CoA + Phosphate  (cytosol)
   Genes: JB_bin_30_GM000710 or JB_bin_30_GM001526

10. Malonyl-CoA-ACP transacylase, EC 2.3.1.-, 2.3.1.0, 2.3.1.39, 2.3.1.85, 2.3.1.86
   Acyl carrier protein + Malonyl CoA ⇌ CoA + Malonyl-[acyl-carrier protein]  (cytosol)
   Genes: JB_bin_30_GM000121

11. Acetyl-CoA C-acyltransferase (3-oxovaleryl-CoA)
   Acetyl-CoA + Propanoyl-CoA ⇌ 3-Ocopentanoyl-CoA + CoA  (cytosol)

12. 3-hydroxyacyl-CoA dehydrogenase (3-hydroxyacyl-CoA dehydrogenase (3-oxovaleryl-CoA))
   3-Ocopentanoyl-CoA + H+ + NADH ⇌ 3-Hydroxypentoyl-CoA + NAD+  (cytosol)
   Genes: JB_bin_30_GM000038

13. Acyl-CoA dehydrogenase (decanoyl-CoA), EC 1.3.99.3
   Decanoyl-CoA (n-C10:0CoA) + FAD ⇌ Trans-Dec-2-enoyl-CoA + FADH2  (cytosol)

14. 3-hydroxyacyl-CoA dehydratase (3-hydroxydecanoyl-CoA), EC 4.2.1.17, 4.2.1.74
   (S)-3-Hydroxydecanoyl-CoA ⇌ Trans-Dec-2-enoyl-CoA + H2O  (cytosol)

15. Acyl-CoA dehydrogenase (dodecanoyl-CoA), EC 1.3.3.6, 1.3.8.7, 1.3.8.8, 1.3.99.-, 1.3.99.3
   Dodecanoyl-CoA (n-C12:0CoA) + FAD ⇌ Trans-Dodec-2-enoyl-CoA + FADH2  (cytosol)

16. 3-hydroxyacyl-CoA dehydrogenase (3-oxodecanoyl-CoA), EC 1.1.1.211, 1.1.1.35
   3-Oxodecanoyl-CoA + H+ + NADH ⇌ (S)-3-Hydroxydecanoyl-CoA + NAD+  (cytosol)
   Genes: JB_bin_30_GM000038

17. 3-hydroxyacyl-CoA dehydrogenase (3-oxododecanoyl-CoA), EC 1.1.1.211, 1.1.1.35
   3-Oxododecanoyl-CoA + H+ + NADH ⇌ (S)-3-Hydroxydodecanoyl-CoA + NAD+  (cytosol)
   Genes: JB_bin_30_GM000038

18. Acyl-CoA dehydrogenase (butanoyl-CoA), EC 1.3.3.6, 1.3.8.1, 1.3.8.7, 1.3.99.-, 1.3.99.3
   Butanoyl-CoA + FAD → Crotonoyl-CoA + FADH2  (cytosol)

19. Acyl-CoA dehydrogenase (butanoyl-CoA)
   Crotonoyl-CoA + FADH2 → Butanoyl-CoA + FAD  (cytosol)
   Genes: JB_bin_30_GM000376 or JB_bin_30_GM001404 or JB_bin_30_GM001405

20. 3-hydroxyacyl-CoA dehydrogenase (acetoacetyl-CoA), EC 1.1.1.35
   Acetoacetyl-CoA + H+ + NADH ⇌ (S)-3-Hydroxybutanoyl-CoA + NAD+  (cytosol)
   Genes: JB_bin_30_GM000038

21. 3-hydroxyacyl-CoA dehydrogenase (acetoacetyl-CoA), EC 1.1.1.35
   (S)-3-Hydroxybutanoyl-CoA + NAD+ → Acetoacetyl-CoA + H+ + NADH  (cytosol)
   Genes: JB_bin_30_GM000038